A KEGG organism pathway
Organism: Paenibacillus polymyxa SC2 (Prokaryotes > Bacteria > Bacilli > Paenibacillus)
The steps and any description are KEGG's general ones. This genome's genes are matched to them by orthology.

Reaction sequence 1 (genes listed for only part of it):
Step 1: Sulfate => Adenylyl sulfate. ATP + Sulfate <=> Diphosphate + Adenylyl sulfate (R00529, EC 2.7.7.4). Catalysed by sulfate adenylyltransferase: sat (PPSC2_22265).
Step 2: Adenylyl sulfate => 3'-Phosphoadenylyl sulfate. ATP + Adenylyl sulfate <=> ADP + 3'-Phosphoadenylyl sulfate (R00509, EC 2.7.1.25). Catalysed by adenylylsulfate kinase: cysC (PPSC2_13050).
Step 3: 3'-Phosphoadenylyl sulfate => Sulfite. Thioredoxin + 3'-Phosphoadenylyl sulfate <=> Thioredoxin disulfide + Sulfite + Adenosine 3',5'-bisphosphate (R02021, EC 1.8.4.8). Catalysed by phosphoadenosine phosphosulfate reductase: cysH (PPSC2_22270).
Step 4: Sulfite => Hydrogen sulfide. Reaction R00858 or R00859. No gene is listed for this step.

Further reactions:
Hydrogen sulfide => L-Cysteine. O-Acetyl-L-serine + Hydrogen sulfide <=> L-Cysteine + Acetate (R00897, EC 2.5.1.47). Catalysed by cysteine synthase: cysK1 (PPSC2_00320), cysK3 (PPSC2_04685), cysK5 (PPSC2_15930).

Other genes on the map:
M1-1022 (PPSC2_04420): Crp/Fnr family transcriptional regulator [K16937; EC 1.8.5.2]

The pathway described above: Sulfur cycle - Paenibacillus polymyxa SC2
KEGG pathway ppm01320
Class: Pathway map

Modules complete in this genome:
Cysteine biosynthesis, serine => cysteine (M00021)
